Geraniol degradation in Streptococcus agalactiae GB00874
Subsystem of AGORA2 Streptococcus agalactiae GB00874, a genome-scale metabolic model of Streptococcus agalactiae GB00874, version 2.01. It holds 3 reactions and 5 genes.

- Water + Nicotinamide adenine dinucleotide + trans-Citral <-> Geranic acid + 2 proton + Nicotinamide adenine dinucleotide - reduced in the cytosol. geranial:NAD+ oxidoreductase, encoded by WP_000542448.1 or SAG0343_RS117585.
- 3-Hydroxy-5-methylhex-4-enoyl-CoA + Nicotinamide adenine dinucleotide <-> 5-Methyl-3-oxo-4-hexenoyl-CoA + proton + Nicotinamide adenine dinucleotide - reduced in the cytosol. 3-hydroxy-5-methylhex-4-enoyl-CoA:NAD+ oxidoreductase, encoded by SAG0343_RS120105.
- 3-Hydroxy-3-(4-methylpent-3-en-1-yl)glutaryl-CoA <-> 7-Methyl-3-oxo-6-octenoyl-CoA + Acetate in the cytosol. 3-hydroxy-3-(4-methylpent-3-en-1-yl)glutaryl-CoA acetate-lyase, encoded by WP_000654092.1 or SAG0343_RS116705.

Genes: WP_000542448.1, SAG0343_RS117585, SAG0343_RS120105, WP_000654092.1, SAG0343_RS116705